"Central carbon metabolism, Pentose phosphate pathway" in an organism or community that the file does not name
Subsystem of iPfu, Genome-scale metabolic model of Pyrococcus furiosus Strain DSM 3638 (zhanglab/GEM-iPfu), a genome-scale metabolic model of an organism or community that the file does not name. It holds 5 reactions and 3 genes.

reaction | equation | compartment | EC | gene rule | PMID
D-ribose-5-phosphate aldose-ketose-isomerase | alpha-D-Ribose 5-phosphate (R5P) ⇌ D-Ribulose 5-phosphate (Ru5P) | cytosol | 5.3.1.6 | PF1258 | -
3-Hexulose-6-phosphate synthase (HPS) | Formaldehyde (FA) + D-Ribulose 5-phosphate (Ru5P) ⇌ D-arabino-Hex-3-ulose 6-phosphate (A3H6P) | cytosol | 4.1.2.43 | PF0220 | 16788179
D-arabino-hex-3-ulose-6-phosphate isomerase, 6-phospho-3-hexuloisomerase (PHI) | D-arabino-Hex-3-ulose 6-phosphate (A3H6P) ⇌ D-Fructose 6-phosphate (F6P) | cytosol | 5.3.1.27 | PF0220 | 16788179
D-Glucose:NAD+ 1-oxoreductase | NAD + D-Glucose → NADH + Proton (H+) + D-Glucono-1,5-lactone | cytosol | 1.1.1.47 | PF1853 | -
D-Glucose:NADP+ 1-oxoreductase | NADP + D-Glucose → NADPH + Proton (H+) + D-Glucono-1,5-lactone | cytosol | 1.1.1.47 | PF1853 | -